Path2Models BMID000000140993: Xylene degradation
Organism: Planctomyces brasiliensis (strain ATCC 49424 / DSM 5305 / JCM 21570 / NBRC 103401 / IFAM 1448)
5 reactions and 6 genes.
The model assigns no subsystems; reactions are grouped by the KEGG pathway of their KEGG reaction, so a group may be only a fragment of its pathway. Arrows are two-way because the pipeline did not curate directions.

1. acetaldehyde:NAD+ oxidoreductase (CoA-acetylating), EC 1.2.1.10
   H(+) + NADH(2-) + acetyl-CoA(4-) <-> CoA + acetaldehyde + NAD(+)  (intracellular)
   Genes: Plabr_4078 or MetaCyc_GH5Q_21_MONOMER or MetaCyc_GH5Q_1692_MONOMER or MetaCyc_GH5Q_4123_MONOMER

2. R05247, EC 1.13.11.-, 1.14.12.-
   H(+) + NADH(2-) + dioxygen + p-cumate <-> cis-5,6-dihydroxy-4-isopropylcyclohexa-1,3-dienecarboxylate + NAD(+)  (intracellular)
   Genes: Plabr_0912

3. 2-Hydroxy-5-methyl-cis,cis-muconate 2-Oxo-5-methyl-cis-muconate isomerase, EC 5.3.2.-
   2-Hydroxy-5-methyl-cis,cis-muconate <-> 5-methyl-2-oxo-3-hexene-1,6-dioate  (intracellular)
   Genes: Plabr_3853

4. R05297, EC 4.2.1.132, 4.2.1.80
   2-Hydroxy-cis-hex-2,4-dienoate + H2O <-> 4-hydroxy-2-oxohexanoate  (intracellular)

5. R05298, EC 4.1.3.-, 4.1.3.39
   pyruvate + propanal <-> 4-hydroxy-2-oxohexanoate  (intracellular)